One subsystem of Path2Models BMID000000142559, a genome-scale metabolic model of Clostridium acidurici (strain ATCC 7906 / DSM 604 / KCTC 5404 / 9a): 14 reactions and 9 genes.
The model assigns no subsystems; reactions are grouped by the KEGG pathway of their KEGG reaction, so a group may be only a fragment of its pathway. Arrows are two-way because the pipeline did not curate directions.

- H(+) + hydrogen peroxide + Iminoaspartate <-> dioxygen + L-aspartate(1-) in the intracellular. L-aspartate:oxygen oxidoreductase (EC 1.4.3.16), encoded by Curi_c00200. KEGG R00481.
- H(+) + H(+) + Iminoaspartate + NADPH <-> L-aspartate(1-) + NADP(+) in the intracellular. L-aspartate:NADP+ oxidoreductase (deaminating) (EC 1.4.1.21), encoded by Curi_c00200. KEGG R07407.
- H(+) + H(+) + NADH(2-) + Iminoaspartate <-> L-aspartate(1-) + NAD(+) in the intracellular. L-aspartate:NAD+ oxidoreductase (deaminating) (EC 1.4.1.21), encoded by Curi_c00200. KEGG R07410.
- H(+) + diphosphate(3-) + AMP + NAD(+) <-> NH4(+) + ATP + deamido-NAD(2-) in the intracellular. deamido-NAD+:ammonia ligase (AMP-forming) (EC 6.3.1.5, 6.3.5.1), encoded by Curi_c10430. KEGG R00189.
- H(+) + nicotinate beta-D-ribonucleotide + ATP <-> diphosphate(3-) + deamido-NAD(2-) in the intracellular. ATP:nicotinamide-nucleotide adenylyltransferase (EC 2.7.7.1, 2.7.7.18), encoded by Curi_c19780. KEGG R03005.
- H2O + ATP + deamido-NAD(2-) + L-glutamine zwitterion <-> H(+) + diphosphate(3-) + AMP + NAD(+) + L-glutamate in the intracellular. Deamido-NAD+:L-glutamine amido-ligase (AMP-forming) (EC 6.3.1.5, 6.3.5.1), encoded by Curi_c10430. KEGG R00257.
- H(+) + ATP + beta-nicotinamide D-ribonucleotide <-> diphosphate(3-) + NAD(+) in the intracellular. ATP:nicotinamide-nucleotide adenylyltransferase (EC 2.7.7.1, 2.7.7.18), encoded by Curi_c19780. KEGG R00137.
- H(+) + NADP(+) + ADP <-> ATP + NAD(+) in the intracellular. ATP:NAD+ 2'-phosphotransferase (EC 2.7.1.23), encoded by Curi_c09650. KEGG R00104.
- NADPH + NAD(+) <-> NADH(2-) + NADP(+) in the intracellular. NADPH:NAD+ oxidoreductase (EC 1.6.1.1, 1.6.1.2), encoded by Curi_c09650. KEGG R00112.
- 2 H(+) + 5-phosphoribosyl diphosphate + quinolinate(2-) <-> diphosphate(3-) + CO(2) + nicotinate beta-D-ribonucleotide in the intracellular. Nicotinate-nucleotide:pyrophosphate phosphoribosyltransferase (carboxylating) (EC 2.4.2.19), encoded by Curi_c00210. KEGG R03348.
- H(+) + nicotinate + 5-phosphoribosyl diphosphate <-> diphosphate(3-) + nicotinate beta-D-ribonucleotide in the intracellular. Nicotinate D-ribonucleotide:diphosphate phosphoribosyltransferase (EC 2.4.2.11), encoded by Curi_c05310 or Curi_c09920. KEGG R01724.
- Iminoaspartate + glycerone phosphate <-> 2 H2O + quinolinate(2-) + phosphate in the intracellular. glycerone phosphate:iminosuccinate alkyltransferase (cyclizing) (EC 2.5.1.72), encoded by Curi_c00190. KEGG R04292.
- H(+) + nicotinate + alpha-D-ribose 1-phosphate(2-) <-> beta-D-ribosylnicotinate + phosphate in the intracellular. Nicotinate D-ribonucleoside:orthophosphate ribosyltransferase (EC 2.4.2.1), encoded by Curi_c14050. KEGG R02295.
- H(+) + nicotinamide + alpha-D-ribose 1-phosphate(2-) <-> beta-nicotinamide D-riboside + phosphate in the intracellular. N-Ribosylnicotinamide:orthophosphate ribosyltransferase (EC 2.4.2.1), encoded by Curi_c14050. KEGG R02294.

Subsystem: Nicotinate and nicotinamide metabolism